Pathway: Biosynthesis of secondary metabolites - Desulfoscipio gibsoniae (part 1 of 2)
KEGG pathway dgi01110
Organism: Desulfoscipio gibsoniae (Prokaryotes > Bacteria > Clostridia > Desulfoscipio)
Projected from a reference pathway through KEGG orthologs, so not all of it need apply to this organism.
Class: Pathway map

## Valine/isoleucine biosynthesis, pyruvate => valine / 2-oxobutanoate => isoleucine (module M00019, complete in this genome)
1) Pyruvate <=> (S)-2-Acetolactate. (S)-2-Acetolactate + CO2 <=> 2 Pyruvate (R00226, EC 2.2.1.6). Catalysed by acetolactate synthase I/II/III large subunit: Desgi_0590, Desgi_0593, Desgi_3422; acetolactate synthase I/III small subunit: Desgi_0591, Desgi_2360.
2) (S)-2-Acetolactate <=> 3-Hydroxy-3-methyl-2-oxobutanoic acid (R05071, EC 1.1.1.86). Catalysed by ketol-acid reductoisomerase: Desgi_0592.
3) 3-Hydroxy-3-methyl-2-oxobutanoic acid <=> (R)-2,3-Dihydroxy-3-methylbutanoate. (R)-2,3-Dihydroxy-3-methylbutanoate + NADP+ <=> 3-Hydroxy-3-methyl-2-oxobutanoic acid + NADPH + H+ (R04440, EC 1.1.1.86). Catalysed by ketol-acid reductoisomerase: Desgi_0592.
  Alternative to steps 2-3: (S)-2-Acetolactate => (R)-2,3-Dihydroxy-3-methylbutanoate. (R)-2,3-Dihydroxy-3-methylbutanoate + NADP+ <=> (S)-2-Acetolactate + NADPH + H+ (R04439, EC 1.1.1.86). Catalysed by ketol-acid reductoisomerase: Desgi_0592.
4) (R)-2,3-Dihydroxy-3-methylbutanoate <=> 3-Methyl-2-oxobutanoic acid. (R)-2,3-Dihydroxy-3-methylbutanoate <=> 3-Methyl-2-oxobutanoic acid + H2O (R04441, EC 4.2.1.9). Catalysed by dihydroxy-acid dehydratase: Desgi_0589, Desgi_1505.
5) 3-Methyl-2-oxobutanoic acid <=> L-Valine. L-Valine + 2-Oxoglutarate <=> 3-Methyl-2-oxobutanoic acid + L-Glutamate (R01214, EC 2.6.1.42). Catalysed by branched-chain amino acid aminotransferase: Desgi_0588, Desgi_2296.
6) New starting compound: 2-Oxobutanoate <=> (S)-2-Aceto-2-hydroxybutanoate. Pyruvate + 2-Oxobutanoate <=> (S)-2-Aceto-2-hydroxybutanoate + CO2 (R08648, EC 2.2.1.6). Catalysed by acetolactate synthase I/II/III large subunit: Desgi_0590, Desgi_0593, Desgi_3422; acetolactate synthase I/III small subunit: Desgi_0591, Desgi_2360.
7) (S)-2-Aceto-2-hydroxybutanoate <=> (R)-3-Hydroxy-3-methyl-2-oxopentanoate (R05069, EC 1.1.1.86). Catalysed by ketol-acid reductoisomerase: Desgi_0592.
8) (R)-3-Hydroxy-3-methyl-2-oxopentanoate <=> (R)-2,3-Dihydroxy-3-methylpentanoate. (R)-2,3-Dihydroxy-3-methylpentanoate + NADP+ <=> (R)-3-Hydroxy-3-methyl-2-oxopentanoate + NADPH + H+ (R05068, EC 1.1.1.86). Catalysed by ketol-acid reductoisomerase: Desgi_0592.
9) (R)-2,3-Dihydroxy-3-methylpentanoate <=> (S)-3-Methyl-2-oxopentanoic acid. (R)-2,3-Dihydroxy-3-methylpentanoate <=> (S)-3-Methyl-2-oxopentanoic acid + H2O (R05070, EC 4.2.1.9). Catalysed by dihydroxy-acid dehydratase: Desgi_0589, Desgi_1505.
10) (S)-3-Methyl-2-oxopentanoic acid <=> L-Isoleucine. L-Isoleucine + 2-Oxoglutarate <=> (S)-3-Methyl-2-oxopentanoic acid + L-Glutamate (R02199, EC 2.6.1.42). Catalysed by branched-chain amino acid aminotransferase: Desgi_0588, Desgi_2296.

## Lysine biosynthesis, DAP aminotransferase pathway, aspartate => lysine (module M00527, complete in this genome)
1) L-Aspartate <=> 4-Phospho-L-aspartate. ATP + L-Aspartate <=> ADP + 4-Phospho-L-aspartate (R00480, EC 2.7.2.4). Catalysed by aspartate kinase: Desgi_1867, Desgi_2526.
2) 4-Phospho-L-aspartate <=> L-Aspartate 4-semialdehyde. L-Aspartate 4-semialdehyde + Orthophosphate + NADP+ <=> 4-Phospho-L-aspartate + NADPH + H+ (R02291, EC 1.2.1.11). Catalysed by aspartate-semialdehyde dehydrogenase: Desgi_1866.
3) L-Aspartate 4-semialdehyde <=> (2S,4S)-4-Hydroxy-2,3,4,5-tetrahydrodipicolinate. L-Aspartate 4-semialdehyde + Pyruvate <=> (2S,4S)-4-Hydroxy-2,3,4,5-tetrahydrodipicolinate + H2O (R10147, EC 4.3.3.7). Catalysed by 4-hydroxy-tetrahydrodipicolinate synthase: Desgi_1868.
4) (2S,4S)-4-Hydroxy-2,3,4,5-tetrahydrodipicolinate <=> 2,3,4,5-Tetrahydrodipicolinate. 2,3,4,5-Tetrahydrodipicolinate + NAD+ + H2O <=> (2S,4S)-4-Hydroxy-2,3,4,5-tetrahydrodipicolinate + NADH + H+ (R04198, EC 1.17.1.8). Catalysed by 4-hydroxy-tetrahydrodipicolinate reductase: Desgi_1863. Alternatively: 2,3,4,5-Tetrahydrodipicolinate + NADP+ + H2O <=> (2S,4S)-4-Hydroxy-2,3,4,5-tetrahydrodipicolinate + NADPH + H+ (R04199, EC 1.17.1.8). Catalysed by 4-hydroxy-tetrahydrodipicolinate reductase: Desgi_1863.
5) 2,3,4,5-Tetrahydrodipicolinate <=> LL-2,6-Diaminoheptanedioate. LL-2,6-Diaminoheptanedioate + 2-Oxoglutarate <=> 2,3,4,5-Tetrahydrodipicolinate + L-Glutamate + H2O (R07613, EC 2.6.1.83). Catalysed by LL-diaminopimelate aminotransferase: Desgi_1889, Desgi_3001.
6) LL-2,6-Diaminoheptanedioate <=> meso-2,6-Diaminoheptanedioate (R02735, EC 5.1.1.7). Catalysed by diaminopimelate epimerase: Desgi_3002.
7) meso-2,6-Diaminoheptanedioate <=> L-Lysine. meso-2,6-Diaminoheptanedioate <=> L-Lysine + CO2 (R00451, EC 4.1.1.20). Catalysed by diaminopimelate decarboxylase: Desgi_2562.

## C5 isoprenoid biosynthesis, non-mevalonate pathway (module M00096, complete in this genome)
1) D-Glyceraldehyde 3-phosphate + Pyruvate <=> 1-Deoxy-D-xylulose 5-phosphate. Pyruvate + D-Glyceraldehyde 3-phosphate <=> 1-Deoxy-D-xylulose 5-phosphate + CO2 (R05636, EC 2.2.1.7). Catalysed by 1-deoxy-D-xylulose-5-phosphate synthase: Desgi_2601, Desgi_2966.
2) 1-Deoxy-D-xylulose 5-phosphate <=> 2-C-Methyl-D-erythritol 4-phosphate. 2-C-Methyl-D-erythritol 4-phosphate + NADP+ <=> 1-Deoxy-D-xylulose 5-phosphate + NADPH + H+ (R05688, EC 1.1.1.267). Catalysed by 1-deoxy-D-xylulose-5-phosphate reductoisomerase: Desgi_1835.
3) 2-C-Methyl-D-erythritol 4-phosphate <=> 4-(Cytidine 5'-diphospho)-2-C-methyl-D-erythritol. 2-C-Methyl-D-erythritol 4-phosphate + CTP <=> 4-(Cytidine 5'-diphospho)-2-C-methyl-D-erythritol + Diphosphate (R05633, EC 2.7.7.60). Catalysed by 2-C-methyl-D-erythritol 4-phosphate cytidylyltransferase: Desgi_0334.
4) 4-(Cytidine 5'-diphospho)-2-C-methyl-D-erythritol <=> 2-Phospho-4-(cytidine 5'-diphospho)-2-C-methyl-D-erythritol. 4-(Cytidine 5'-diphospho)-2-C-methyl-D-erythritol + ATP <=> 2-Phospho-4-(cytidine 5'-diphospho)-2-C-methyl-D-erythritol + ADP (R05634, EC 2.7.1.148). Catalysed by 4-diphosphocytidyl-2-C-methyl-D-erythritol kinase: Desgi_0118.
5) 2-Phospho-4-(cytidine 5'-diphospho)-2-C-methyl-D-erythritol <=> 2-C-Methyl-D-erythritol 2,4-cyclodiphosphate. 2-Phospho-4-(cytidine 5'-diphospho)-2-C-methyl-D-erythritol <=> 2-C-Methyl-D-erythritol 2,4-cyclodiphosphate + CMP (R05637, EC 4.6.1.12). Catalysed by 2-C-methyl-D-erythritol 2,4-cyclodiphosphate synthase: Desgi_0335.
6) 2-C-Methyl-D-erythritol 2,4-cyclodiphosphate <=> 1-Hydroxy-2-methyl-2-butenyl 4-diphosphate. 2-C-Methyl-D-erythritol 2,4-cyclodiphosphate + 2 Reduced ferredoxin <=> 1-Hydroxy-2-methyl-2-butenyl 4-diphosphate + H2O + 2 Oxidized ferredoxin (R08689, EC 1.17.7.1). Catalysed by (E)-4-hydroxy-3-methylbut-2-enyl-diphosphate synthase: Desgi_1838. Alternatively: 1-Hydroxy-2-methyl-2-butenyl 4-diphosphate + H2O + Oxidized flavodoxin <=> 2-C-Methyl-D-erythritol 2,4-cyclodiphosphate + Reduced flavodoxin (R10859, EC 1.17.7.3). Catalysed by (E)-4-hydroxy-3-methylbut-2-enyl-diphosphate synthase: Desgi_1838.
7) 1-Hydroxy-2-methyl-2-butenyl 4-diphosphate <=> Isopentenyl diphosphate. Reaction R05884. No gene is listed for this step.
8) Isopentenyl diphosphate <=> Dimethylallyl diphosphate (R01123, EC 5.3.3.2). Catalysed by isopentenyl-diphosphate Delta-isomerase: Desgi_1455.

## Shikimate pathway, phosphoenolpyruvate + erythrose-4P => chorismate (module M00022, complete in this genome)
1) Phosphoenolpyruvate + D-Erythrose 4-phosphate <=> 2-Dehydro-3-deoxy-D-arabino-heptonate 7-phosphate. Phosphoenolpyruvate + D-Erythrose 4-phosphate + H2O <=> 2-Dehydro-3-deoxy-D-arabino-heptonate 7-phosphate + Orthophosphate (R01826, EC 2.5.1.54). Catalysed by 3-deoxy-7-phosphoheptulonate synthase: Desgi_2547, Desgi_2548, Desgi_3742, Desgi_3774.
2) 2-Dehydro-3-deoxy-D-arabino-heptonate 7-phosphate <=> 3-Dehydroquinate. 2-Dehydro-3-deoxy-D-arabino-heptonate 7-phosphate <=> 3-Dehydroquinate + Orthophosphate (R03083, EC 4.2.3.4). Catalysed by 3-dehydroquinate synthase: Desgi_2660.
3) 3-Dehydroquinate <=> 3-Dehydroshikimate. 3-Dehydroquinate <=> 3-Dehydroshikimate + H2O (R03084, EC 4.2.1.10). Catalysed by 3-dehydroquinate dehydratase II: Desgi_2628.
4) 3-Dehydroshikimate <=> Shikimate. Shikimate + NADP+ <=> 3-Dehydroshikimate + NADPH + H+ (R02413, EC 1.1.1.25). Catalysed by shikimate dehydrogenase: Desgi_2663.
5) Shikimate <=> Shikimate 3-phosphate. ATP + Shikimate <=> ADP + Shikimate 3-phosphate (R02412, EC 2.7.1.71). Catalysed by shikimate kinase: Desgi_2661.
6) Shikimate 3-phosphate <=> 5-O-(1-Carboxyvinyl)-3-phosphoshikimate. Phosphoenolpyruvate + Shikimate 3-phosphate <=> Orthophosphate + 5-O-(1-Carboxyvinyl)-3-phosphoshikimate (R03460, EC 2.5.1.19). Catalysed by 3-phosphoshikimate 1-carboxyvinyltransferase: Desgi_2545.
7) 5-O-(1-Carboxyvinyl)-3-phosphoshikimate <=> Chorismate. 5-O-(1-Carboxyvinyl)-3-phosphoshikimate <=> Chorismate + Orthophosphate (R01714, EC 4.2.3.5). Catalysed by chorismate synthase: Desgi_2662.

## Tryptophan biosynthesis, chorismate => tryptophan (module M00023, complete in this genome)
1) Chorismate <=> Anthranilate. Chorismate + Ammonia <=> Anthranilate + Pyruvate + H2O (R00985, EC 4.1.3.27). Catalysed by anthranilate synthase component I: Desgi_3781; anthranilate synthase component II: Desgi_3780. Alternatively: Chorismate + L-Glutamine <=> Anthranilate + Pyruvate + L-Glutamate (R00986, EC 4.1.3.27). Catalysed by anthranilate synthase component I: Desgi_3781; anthranilate synthase component II: Desgi_3780.
2) Anthranilate <=> N-(5-Phospho-D-ribosyl)anthranilate. N-(5-Phospho-D-ribosyl)anthranilate + Diphosphate <=> Anthranilate + 5-Phospho-alpha-D-ribose 1-diphosphate (R01073, EC 2.4.2.18). Catalysed by anthranilate phosphoribosyltransferase: Desgi_3779.
3) N-(5-Phospho-D-ribosyl)anthranilate <=> 1-(2-Carboxyphenylamino)-1-deoxy-D-ribulose 5-phosphate (R03509, EC 5.3.1.24). Catalysed by phosphoribosylanthranilate isomerase: Desgi_3777, Desgi_4131.
4) 1-(2-Carboxyphenylamino)-1-deoxy-D-ribulose 5-phosphate <=> Indoleglycerol phosphate. 1-(2-Carboxyphenylamino)-1-deoxy-D-ribulose 5-phosphate <=> Indoleglycerol phosphate + CO2 + H2O (R03508, EC 4.1.1.48). Catalysed by indole-3-glycerol phosphate synthase: Desgi_3778.
5) Indoleglycerol phosphate <=> L-Tryptophan. L-Serine + Indoleglycerol phosphate <=> L-Tryptophan + D-Glyceraldehyde 3-phosphate + H2O (R02722, EC 4.2.1.20). Catalysed by tryptophan synthase alpha chain: Desgi_3775; tryptophan synthase beta chain: Desgi_3776; tryptophan synthase beta chain: Desgi_2564.

## Threonine biosynthesis, aspartate => homoserine => threonine (module M00018, complete in this genome)
1) L-Aspartate <=> 4-Phospho-L-aspartate. Reaction R00480 (Desgi_1867, Desgi_2526), as in step 1 of module M00527.
2) 4-Phospho-L-aspartate <=> L-Aspartate 4-semialdehyde. Reaction R02291 (Desgi_1866), as in step 2 of module M00527.
3) L-Aspartate 4-semialdehyde <=> L-Homoserine. L-Homoserine + NAD+ <=> L-Aspartate 4-semialdehyde + NADH + H+ (R01773, EC 1.1.1.3). Catalysed by homoserine dehydrogenase: Desgi_2528. Alternatively: L-Homoserine + NADP+ <=> L-Aspartate 4-semialdehyde + NADPH + H+ (R01775, EC 1.1.1.3). Catalysed by homoserine dehydrogenase: Desgi_2528.
4) L-Homoserine <=> O-Phospho-L-homoserine. ATP + L-Homoserine <=> ADP + O-Phospho-L-homoserine (R01771, EC 2.7.1.39). Catalysed by homoserine kinase: Desgi_2527.
5) O-Phospho-L-homoserine <=> L-Threonine. O-Phospho-L-homoserine + H2O <=> L-Threonine + Orthophosphate (R01466, EC 4.2.3.1). Catalysed by threonine synthase: Desgi_2157.

## Leucine biosynthesis, 2-oxoisovalerate => 2-oxoisocaproate (module M00432, complete in this genome)
1) 3-Methyl-2-oxobutanoic acid + Acetyl-CoA <=> alpha-Isopropylmalate. alpha-Isopropylmalate + CoA <=> Acetyl-CoA + 3-Methyl-2-oxobutanoic acid + H2O (R01213, EC 2.3.3.13). Catalysed by 2-isopropylmalate synthase: Desgi_0594, Desgi_0599, Desgi_0738.
2) alpha-Isopropylmalate <=> (2R,3S)-3-Isopropylmalate. alpha-Isopropylmalate <=> 2-Isopropylmaleate + H2O (R03968, EC 4.2.1.33). Catalysed by 3-isopropylmalate/(R)-2-methylmalate dehydratase large subunit: Desgi_0595, Desgi_2647; 3-isopropylmalate/(R)-2-methylmalate dehydratase small subunit: Desgi_0596, Desgi_2646. Then: (2R,3S)-3-Isopropylmalate <=> 2-Isopropylmaleate + H2O (R04001, EC 4.2.1.33). Catalysed by 3-isopropylmalate/(R)-2-methylmalate dehydratase large subunit: Desgi_0595, Desgi_2647; 3-isopropylmalate/(R)-2-methylmalate dehydratase small subunit: Desgi_0596, Desgi_2646.
3) (2R,3S)-3-Isopropylmalate => 4-Methyl-2-oxopentanoate. (2R,3S)-3-Isopropylmalate + NAD+ <=> (2S)-2-Isopropyl-3-oxosuccinate + NADH + H+ (R04426, EC 1.1.1.85). Catalysed by 3-isopropylmalate dehydrogenase: Desgi_0597. Then: 4-Methyl-2-oxopentanoate + CO2 <=> (2S)-2-Isopropyl-3-oxosuccinate (R01652). Non-enzymatic.

## C10-C20 isoprenoid biosynthesis, bacteria (module M00364, complete in this genome)
1) Dimethylallyl diphosphate + Isopentenyl diphosphate <=> Geranyl diphosphate. Dimethylallyl diphosphate + Isopentenyl diphosphate <=> Diphosphate + Geranyl diphosphate (R01658, EC 2.5.1.1). Catalysed by geranylgeranyl diphosphate synthase, type II: Desgi_2603.
2) Geranyl diphosphate + Isopentenyl diphosphate <=> trans,trans-Farnesyl diphosphate. Geranyl diphosphate + Isopentenyl diphosphate <=> Diphosphate + trans,trans-Farnesyl diphosphate (R02003, EC 2.5.1.10). Catalysed by geranylgeranyl diphosphate synthase, type II: Desgi_2603.
3) trans,trans-Farnesyl diphosphate + Isopentenyl diphosphate <=> Geranylgeranyl diphosphate. trans,trans-Farnesyl diphosphate + Isopentenyl diphosphate <=> Diphosphate + Geranylgeranyl diphosphate (R02061, EC 2.5.1.29). Catalysed by geranylgeranyl diphosphate synthase, type II: Desgi_2603.

## Heme biosynthesis, archaea, siroheme => heme (module M00847, complete in this genome)
1) Siroheme <=> 12,18-Didecarboxysiroheme. Siroheme <=> 12,18-Didecarboxysiroheme + 2 CO2 (R12000, EC 4.1.1.111). Catalysed by siroheme decarboxylase: Desgi_2069, Desgi_2070, Desgi_2974, Desgi_2975.
2) 12,18-Didecarboxysiroheme <=> Fe-coproporphyrin III (R12001). Catalysed by Fe-coproporphyrin III synthase: Desgi_2073, Desgi_2977.
3) Fe-coproporphyrin III <=> Heme. Fe-coproporphyrin III + 2 S-Adenosyl-L-methionine <=> Heme + 2 CO2 + 2 5'-Deoxyadenosine + 2 L-Methionine (R12002, EC 1.3.98.6). Catalysed by AdoMet-dependent heme synthase: Desgi_2071.

## Cysteine biosynthesis, serine => cysteine (module M00021, complete in this genome)
1) L-Serine <=> O-Acetyl-L-serine. L-Serine + Acetyl-CoA <=> O-Acetyl-L-serine + CoA (R00586, EC 2.3.1.30). Catalysed by serine O-acetyltransferase: Desgi_0337.
2) O-Acetyl-L-serine + Hydrogen sulfide <=> L-Cysteine. O-Acetyl-L-serine + Hydrogen sulfide <=> L-Cysteine + Acetate (R00897, EC 2.5.1.47). Catalysed by cysteine synthase: Desgi_1215, Desgi_2993.

## Histidine biosynthesis, PRPP => histidine (module M00026, partly present)
1) 5-Phospho-alpha-D-ribose 1-diphosphate <=> 1-(5-Phospho-D-ribosyl)-ATP. 1-(5-Phospho-D-ribosyl)-ATP + Diphosphate <=> ATP + 5-Phospho-alpha-D-ribose 1-diphosphate (R01071, EC 2.4.2.17). Catalysed by ATP phosphoribosyltransferase: Desgi_3360.
2) 1-(5-Phospho-D-ribosyl)-ATP <=> Phosphoribosyl-AMP. Reaction R04035. No gene is listed for this step.
3) Phosphoribosyl-AMP <=> 5-(5-Phospho-D-ribosylaminoformimino)-1-(5-phosphoribosyl)-imidazole-4-carboxamide. Phosphoribosyl-AMP + H2O <=> 5-(5-Phospho-D-ribosylaminoformimino)-1-(5-phosphoribosyl)-imidazole-4-carboxamide (R04037, EC 3.5.4.19). Catalysed by phosphoribosyl-AMP cyclohydrolase: Desgi_2461.
4) 5-(5-Phospho-D-ribosylaminoformimino)-1-(5-phosphoribosyl)-imidazole-4-carboxamide <=> N-(5'-Phospho-D-1'-ribulosylformimino)-5-amino-1-(5''-phospho-D-ribosyl)-4-imidazolecarboxamide (R04640, EC 5.3.1.16). Catalysed by phosphoribosylformimino-5-aminoimidazole carboxamide ribotide isomerase: Desgi_2463.
5) N-(5'-Phospho-D-1'-ribulosylformimino)-5-amino-1-(5''-phospho-D-ribosyl)-4-imidazolecarboxamide <=> D-erythro-1-(Imidazol-4-yl)glycerol 3-phosphate. N-(5'-Phospho-D-1'-ribulosylformimino)-5-amino-1-(5''-phospho-D-ribosyl)-4-imidazolecarboxamide + L-Glutamine <=> D-erythro-1-(Imidazol-4-yl)glycerol 3-phosphate + 1-(5'-Phosphoribosyl)-5-amino-4-imidazolecarboxamide + L-Glutamate (R04558, EC 4.3.2.10). Catalysed by imidazole glycerol-phosphate synthase subunit HisF: Desgi_2462, Desgi_4682; imidazole glycerol-phosphate synthase subunit HisH: Desgi_2464.
6) D-erythro-1-(Imidazol-4-yl)glycerol 3-phosphate <=> 3-(Imidazol-4-yl)-2-oxopropyl phosphate. D-erythro-1-(Imidazol-4-yl)glycerol 3-phosphate <=> 3-(Imidazol-4-yl)-2-oxopropyl phosphate + H2O (R03457, EC 4.2.1.19). Catalysed by imidazoleglycerol-phosphate dehydratase: Desgi_2465.
7) 3-(Imidazol-4-yl)-2-oxopropyl phosphate <=> L-Histidinol phosphate. L-Histidinol phosphate + 2-Oxoglutarate <=> 3-(Imidazol-4-yl)-2-oxopropyl phosphate + L-Glutamate (R03243, EC 2.6.1.9). Catalysed by histidinol-phosphate aminotransferase: Desgi_2466, Desgi_3214.
8) L-Histidinol phosphate <=> L-Histidinol. L-Histidinol phosphate + H2O <=> L-Histidinol + Orthophosphate (R03013, EC 3.1.3.15). Catalysed by histidinol-phosphatase (PHP family): Desgi_3668.
9) L-Histidinol <=> L-Histidinal. L-Histidinol + NAD+ <=> L-Histidinal + NADH + H+ (R03012, EC 1.1.1.23). Catalysed by histidinol dehydrogenase: Desgi_2467.
10) L-Histidinal <=> L-Histidine. L-Histidinal + H2O + NAD+ <=> L-Histidine + NADH + H+ (R01163, EC 1.1.1.23). Catalysed by histidinol dehydrogenase: Desgi_2467.

## Riboflavin biosynthesis, plants and bacteria, GTP => riboflavin/FMN/FAD (module M00125, partly present)
1) GTP <=> 2,5-Diamino-6-(5-phospho-D-ribosylamino)pyrimidin-4(3H)-one. GTP + 4 H2O <=> Formate + 2,5-Diamino-6-(5-phospho-D-ribosylamino)pyrimidin-4(3H)-one + 2 Orthophosphate (R00425, EC 3.5.4.25). Catalysed by 3,4-dihydroxy 2-butanone 4-phosphate synthase / GTP cyclohydrolase II: Desgi_2821.
2) 2,5-Diamino-6-(5-phospho-D-ribosylamino)pyrimidin-4(3H)-one <=> 5-Amino-6-(5'-phosphoribosylamino)uracil. 2,5-Diamino-6-(5-phospho-D-ribosylamino)pyrimidin-4(3H)-one + H2O <=> 5-Amino-6-(5'-phosphoribosylamino)uracil + Ammonia (R03459, EC 3.5.4.26). Catalysed by diaminohydroxyphosphoribosylaminopyrimidine deaminase / 5-amino-6-(5-phosphoribosylamino)uracil reductase: Desgi_2823.
3) 5-Amino-6-(5'-phosphoribosylamino)uracil <=> 5-Amino-6-(5'-phospho-D-ribitylamino)uracil. 5-Amino-6-(5'-phospho-D-ribitylamino)uracil + NADP+ <=> 5-Amino-6-(5'-phosphoribosylamino)uracil + NADPH + H+ (R03458, EC 1.1.1.193). Catalysed by diaminohydroxyphosphoribosylaminopyrimidine deaminase / 5-amino-6-(5-phosphoribosylamino)uracil reductase: Desgi_2823.
4) 5-Amino-6-(5'-phospho-D-ribitylamino)uracil <=> 5-Amino-6-(1-D-ribitylamino)uracil. Reaction R07280. No gene is listed for this step.
5) New starting compound: D-Ribulose 5-phosphate <=> L-3,4-Dihydroxybutan-2-one 4-phosphate. D-Ribulose 5-phosphate <=> L-3,4-Dihydroxybutan-2-one 4-phosphate + Formate (R07281, EC 4.1.99.12). Catalysed by 3,4-dihydroxy 2-butanone 4-phosphate synthase / GTP cyclohydrolase II: Desgi_2821.
6) 5-Amino-6-(1-D-ribitylamino)uracil + L-3,4-Dihydroxybutan-2-one 4-phosphate <=> 6,7-Dimethyl-8-(D-ribityl)lumazine. 5-Amino-6-(1-D-ribitylamino)uracil + L-3,4-Dihydroxybutan-2-one 4-phosphate <=> 6,7-Dimethyl-8-(D-ribityl)lumazine + 2 H2O + Orthophosphate (R04457, EC 2.5.1.78). Catalysed by 6,7-dimethyl-8-ribityllumazine synthase: Desgi_2820.
7) 6,7-Dimethyl-8-(D-ribityl)lumazine <=> Riboflavin. 2 6,7-Dimethyl-8-(D-ribityl)lumazine <=> Riboflavin + 5-Amino-6-(1-D-ribitylamino)uracil (R00066, EC 2.5.1.9). Catalysed by riboflavin synthase: Desgi_2822.
8) Riboflavin <=> FMN. ATP + Riboflavin <=> ADP + FMN (R00549, EC 2.7.1.26). Catalysed by riboflavin kinase / FMN adenylyltransferase: Desgi_1848.
9) FMN <=> FAD. ATP + FMN <=> Diphosphate + FAD (R00161, EC 2.7.7.2). Catalysed by riboflavin kinase / FMN adenylyltransferase: Desgi_1848.

## Siroheme biosynthesis, glutamyl-tRNA => siroheme (module M00846, partly present)
1) L-Glutamyl-tRNA(Glu) <=> (S)-4-Amino-5-oxopentanoate. L-Glutamyl-tRNA(Glu) + NADPH + H+ <=> (S)-4-Amino-5-oxopentanoate + tRNA(Glu) + NADP+ (R04109, EC 1.2.1.70). Catalysed by glutamyl-tRNA reductase: Desgi_2076.
2) (S)-4-Amino-5-oxopentanoate <=> 5-Aminolevulinate. 5-Aminolevulinate <=> (S)-4-Amino-5-oxopentanoate (R02272, EC 5.4.3.8). Catalysed by glutamate-1-semialdehyde 2,1-aminomutase: Desgi_2068, Desgi_2898.
3) 5-Aminolevulinate <=> Porphobilinogen. 2 5-Aminolevulinate <=> Porphobilinogen + 2 H2O (R00036, EC 4.2.1.24). Catalysed by porphobilinogen synthase: Desgi_2072.
4) Porphobilinogen <=> Hydroxymethylbilane. 4 Porphobilinogen + H2O <=> Hydroxymethylbilane + 4 Ammonia (R00084, EC 2.5.1.61). Catalysed by hydroxymethylbilane synthase: Desgi_2075.
5) Hydroxymethylbilane <=> Uroporphyrinogen III. Hydroxymethylbilane <=> Uroporphyrinogen III + H2O (R03165, EC 4.2.1.75). Catalysed by uroporphyrinogen III methyltransferase / synthase: Desgi_2074.
6) Uroporphyrinogen III <=> Precorrin 2. 2 S-Adenosyl-L-methionine + Uroporphyrinogen III <=> 2 S-Adenosyl-L-homocysteine + Precorrin 2 (R03194, EC 2.1.1.107). Catalysed by uroporphyrinogen III methyltransferase / synthase: Desgi_2074.
7) Precorrin 2 <=> Sirohydrochlorin. Precorrin 2 + NAD+ <=> Sirohydrochlorin + NADH + H+ (R03947, EC 1.3.1.76). Catalysed by precorrin-2 dehydrogenase: Desgi_2077.
8) Sirohydrochlorin <=> Siroheme. Reaction R02864. No gene is listed for this step.

## Ornithine-ammonia cycle (module M00978, partly present)
1) Ammonia <=> L-Glutamine. ATP + L-Glutamate + Ammonia <=> ADP + Orthophosphate + L-Glutamine (R00253, EC 6.3.1.2). Catalysed by glutamine synthetase: Desgi_0859, Desgi_2361, Desgi_2380, Desgi_2892.
2) L-Glutamine <=> Carbamoyl phosphate. 2 ATP + L-Glutamine + HCO3- + H2O <=> 2 ADP + Orthophosphate + L-Glutamate + Carbamoyl phosphate (R00575, EC 6.3.5.5). Catalysed by carbamoyl-phosphate synthase large subunit: Desgi_0713, Desgi_3052; carbamoyl-phosphate synthase small subunit: Desgi_3053.
3) Carbamoyl phosphate <=> L-Citrulline. Carbamoyl phosphate + L-Ornithine <=> Orthophosphate + L-Citrulline (R01398, EC 2.1.3.3). Catalysed by ornithine carbamoyltransferase: Desgi_0455.
4) L-Citrulline <=> N-(L-Arginino)succinate. ATP + L-Citrulline + L-Aspartate <=> AMP + Diphosphate + N-(L-Arginino)succinate (R01954, EC 6.3.4.5). Catalysed by argininosuccinate synthase: Desgi_0456.
5) N-(L-Arginino)succinate <=> L-Arginine. N-(L-Arginino)succinate <=> Fumarate + L-Arginine (R01086, EC 4.3.2.1). Catalysed by argininosuccinate lyase: Desgi_0586.
6) L-Arginine <=> CO2 + Ammonia. Reaction R13308. No gene is listed for this step.

## Glyoxylate cycle (module M00012, partly present)
1) Acetyl-CoA + Oxaloacetate <=> Citrate. Citrate + CoA <=> Acetyl-CoA + H2O + Oxaloacetate (R00351, EC 2.3.3.1, 2.3.3.5). Catalysed by citrate synthase: Desgi_2412.
2) Citrate <=> cis-Aconitate. Citrate <=> cis-Aconitate + H2O (R01325, EC 4.2.1.3). Catalysed by aconitate hydratase: Desgi_1576.
3) cis-Aconitate <=> Isocitrate. Isocitrate <=> cis-Aconitate + H2O (R01900, EC 4.2.1.3). Catalysed by aconitate hydratase: Desgi_1576.
4) Isocitrate <=> Glyoxylate. Reaction R00479. No gene is listed for this step.
5) Acetyl-CoA + Glyoxylate => (S)-Malate. Reaction R00472 or R00473 then R10612. No gene is listed for this step.
6) (S)-Malate <=> Oxaloacetate. (S)-Malate + NAD+ <=> Oxaloacetate + NADH + H+ (R00342, EC 1.1.1.37). Catalysed by malate dehydrogenase: Desgi_1960.

## Pantothenate biosynthesis, valine/L-aspartate => pantothenate (module M00119, partly present)
1) L-Valine <=> 3-Methyl-2-oxobutanoic acid. Reaction R01214 (Desgi_0588, Desgi_2296), as in step 5 of module M00019.
2) 3-Methyl-2-oxobutanoic acid <=> 2-Dehydropantoate. 5,10-Methylenetetrahydrofolate + 3-Methyl-2-oxobutanoic acid + H2O <=> Tetrahydrofolate + 2-Dehydropantoate (R01226, EC 2.1.2.11). Catalysed by 3-methyl-2-oxobutanoate hydroxymethyltransferase: Desgi_1999.
3) 2-Dehydropantoate <=> (R)-Pantoate. Reaction R02472. No gene is listed for this step.
4) New starting compound: L-Aspartate <=> beta-Alanine. L-Aspartate <=> beta-Alanine + CO2 (R00489, EC 4.1.1.11). Catalysed by aspartate 1-decarboxylase: Desgi_0288.
5) (R)-Pantoate + beta-Alanine <=> Pantothenate. ATP + (R)-Pantoate + beta-Alanine <=> AMP + Diphosphate + Pantothenate (R02473, EC 6.3.2.1). Catalysed by pantoate--beta-alanine ligase: Desgi_0287.

## Further reactions
  3-Oxo-OPC8-CoA <=> OPC6-CoA. OPC6-CoA + Acetyl-CoA <=> CoA + 3-Oxo-OPC8-CoA (R07891, EC 2.3.1.16). Catalysed by acetyl-CoA acyltransferase: Desgi_0406.
  3-Oxo-OPC6-CoA <=> OPC4-CoA. OPC4-CoA + Acetyl-CoA <=> CoA + 3-Oxo-OPC6-CoA (R07895, EC 2.3.1.16). Catalysed by acetyl-CoA acyltransferase: Desgi_0406.
  3-Oxo-OPC4-CoA <=> (+)-7-Isojasmonic acid CoA. (+)-7-Isojasmonic acid CoA + Acetyl-CoA <=> CoA + 3-Oxo-OPC4-CoA (R07899, EC 2.3.1.16). Catalysed by acetyl-CoA acyltransferase: Desgi_0406.
  Acetyl-CoA <=> Acetoacetyl-CoA. 2 Acetyl-CoA <=> CoA + Acetoacetyl-CoA (R00238, EC 2.3.1.16, 2.3.1.9). Catalysed by acetyl-CoA C-acetyltransferase: Desgi_0463, Desgi_0469, Desgi_0502, Desgi_1151, Desgi_1923, Desgi_1965, Desgi_3331, Desgi_4021, Desgi_4673; acetyl-CoA acyltransferase: Desgi_0406.
  Acetoacetyl-CoA + Acetyl-CoA <=> (S)-3-Hydroxy-3-methylglutaryl-CoA. (S)-3-Hydroxy-3-methylglutaryl-CoA + CoA <=> Acetyl-CoA + H2O + Acetoacetyl-CoA (R01978, EC 2.3.3.10). Catalysed by hydroxymethylglutaryl-CoA synthase: Desgi_0468.
  trans-Anhydromevalonate 5-phosphate <=> Isopentenyl phosphate. trans-Anhydromevalonate 5-phosphate <=> Isopentenyl phosphate + CO2 (R12895, EC 4.1.1.126). Catalysed by flavin prenyltransferase: Desgi_2402, Desgi_3980.
  2-Phosphoglycolate <=> Glycolate. 2-Phosphoglycolate + H2O <=> Glycolate + Orthophosphate (R01334, EC 3.1.3.18). Catalysed by phosphoglycolate phosphatase: Desgi_0994, Desgi_2988, Desgi_3350, Desgi_4119.
  Glycolate + Oxygen <=> Glyoxylate + Hydrogen peroxide (R00475, EC 1.1.3.15). Catalysed by glycolate dehydrogenase FAD-linked subunit: Desgi_2701; glycolate dehydrogenase iron-sulfur subunit: Desgi_2700.
  Glyoxylate + L-Glutamate <=> 2-Oxoglutarate + Glycine. Glycine + 2-Oxoglutarate <=> Glyoxylate + L-Glutamate (R00372, EC 2.6.1.-). Catalysed by 2-aminoadipate transaminase: Desgi_0525.
  Glycine <=> L-Serine. 5,10-Methylenetetrahydrofolate + Glycine + H2O <=> Tetrahydrofolate + L-Serine (R00945, EC 2.1.2.1). Catalysed by glycine hydroxymethyltransferase: Desgi_4614.
  1,4-Dihydroxy-2-naphthoate + all-trans-Polyprenyl diphosphate <=> Demethylmenaquinol. all-trans-Polyprenyl diphosphate + 1,4-Dihydroxy-2-naphthoate <=> Demethylmenaquinol + Diphosphate + CO2 (R10757, EC 2.5.1.74). Catalysed by 1,4-dihydroxy-2-naphthoate polyprenyltransferase: Desgi_1221.
  Demethylmenaquinol <=> Menaquinol. Demethylmenaquinol + S-Adenosyl-L-methionine <=> Menaquinol + S-Adenosyl-L-homocysteine (R09736, EC 2.1.1.163). Catalysed by demethylmenaquinone methyltransferase / 2-methoxy-6-polyprenyl-1,4-benzoquinol methylase: Desgi_0830, Desgi_3724.
  4-Hydroxybenzoate + all-trans-Polyprenyl diphosphate <=> 4-Hydroxy-3-polyprenylbenzoate. all-trans-Polyprenyl diphosphate + 4-Hydroxybenzoate <=> 4-Hydroxy-3-polyprenylbenzoate + Diphosphate (R05000, EC 2.5.1.39). Catalysed by 4-hydroxybenzoate polyprenyltransferase: Desgi_2117.
  4-Hydroxy-3-polyprenylbenzoate <=> 2-Polyprenylphenol. 2-Polyprenylphenol + CO2 <=> 4-Hydroxy-3-polyprenylbenzoate (R04985, EC 4.1.1.98). Catalysed by 4-hydroxy-3-polyprenylbenzoate decarboxylase: Desgi_2118; flavin prenyltransferase: Desgi_2402, Desgi_3980.
  2-Methoxy-6-all-trans-polyprenyl-1,4-benzoquinol <=> 5-Methoxy-2-methyl-3-(all-trans-polyprenyl)benzene-1,4-diol. S-Adenosyl-L-methionine + 2-Methoxy-6-all-trans-polyprenyl-1,4-benzoquinol <=> S-Adenosyl-L-homocysteine + 5-Methoxy-2-methyl-3-(all-trans-polyprenyl)benzene-1,4-diol (R09737, EC 2.1.1.201). Catalysed by demethylmenaquinone methyltransferase / 2-methoxy-6-polyprenyl-1,4-benzoquinol methylase: Desgi_0830, Desgi_3724.
  D-Fructose 6-phosphate <=> D-Mannose 6-phosphate. D-Mannose 6-phosphate <=> D-Fructose 6-phosphate (R00772, EC 5.3.1.8). Catalysed by mannose-1-phosphate guanylyltransferase / mannose-6-phosphate isomerase: Desgi_1558.
  D-Mannose 6-phosphate <=> D-Mannose 1-phosphate (R01818, EC 5.4.2.8). Catalysed by phosphomannomutase / phosphoglucomutase: Desgi_1560; mannose-1-phosphate guanylyltransferase / phosphomannomutase: Desgi_2452.
  D-Mannose 1-phosphate <=> GDP-mannose. GTP + D-Mannose 1-phosphate <=> Diphosphate + GDP-mannose (R00885, EC 2.7.7.13). Catalysed by mannose-1-phosphate guanylyltransferase: Desgi_1559; mannose-1-phosphate guanylyltransferase / mannose-6-phosphate isomerase: Desgi_1558; mannose-1-phosphate guanylyltransferase / phosphomannomutase: Desgi_2452.
  Anthraniloyl-CoA <=> 2-Methylquinolin-4-ol. Anthraniloyl-CoA + 2 Malonyl-CoA <=> 2-Methylquinolin-4-ol + 3 CO2 + 3 CoA (R12049, EC 2.3.1.-). Catalysed by acyl carrier protein: Desgi_2797, Desgi_3427.
  Indoleglycerol phosphate <=> Indole. Indoleglycerol phosphate <=> Indole + D-Glyceraldehyde 3-phosphate (R02340, EC 4.2.1.20). Catalysed by tryptophan synthase alpha chain: Desgi_3775; tryptophan synthase beta chain: Desgi_3776; tryptophan synthase beta chain: Desgi_2564.
  L-Methionine <=> S-Adenosyl-L-methionine. Orthophosphate + Diphosphate + S-Adenosyl-L-methionine <=> ATP + L-Methionine + H2O (R00177, EC 2.5.1.6). Catalysed by S-adenosylmethionine synthetase: Desgi_4344.
  (2-Aminobenzoyl)acetyl-CoA <=> (2-Aminobenzoyl)acetate. (2-Aminobenzoyl)acetyl-CoA + H2O <=> (2-Aminobenzoyl)acetate + CoA (R11542, EC 3.1.2.32). Catalysed by 2-aminobenzoylacetyl-CoA thioesterase: Desgi_1436, Desgi_3231.
  Amylose <=> Starch (R02110, EC 2.4.1.18). Catalysed by 1,4-alpha-glucan branching enzyme: Desgi_2450, Desgi_3993.
  1-alpha-D-[(1->4)-alpha-D-Glucosyl](n-1)-alpha-D-glucopyranoside <=> alpha,alpha-Trehalose. 1-alpha-D-[(1->4)-alpha-D-Glucosyl](n-1)-alpha-D-glucopyranoside + H2O <=> alpha,alpha-Trehalose + Maltodextrin (R11256, EC 3.2.1.141). Catalysed by maltooligosyltrehalose trehalohydrolase: Desgi_1715.
  dTDP-glucose <=> dTDP-4-oxo-6-deoxy-D-glucose. dTDP-glucose <=> dTDP-4-oxo-6-deoxy-D-glucose + H2O (R06513, EC 4.2.1.46). Catalysed by dTDP-glucose 4,6-dehydratase: Desgi_4719.
  Chorismate <=> Prephenate (R01715, EC 5.4.99.5). Catalysed by chorismate mutase: Desgi_2549; chorismate mutase: Desgi_2529.
  Phenylpyruvate <=> L-Phenylalanine. L-Phenylalanine + 2-Oxoglutarate <=> Phenylpyruvate + L-Glutamate (R00694, EC 2.6.1.1, 2.6.1.9). Catalysed by aspartate aminotransferase: Desgi_3000; histidinol-phosphate aminotransferase: Desgi_2466, Desgi_3214; aspartate aminotransferase: Desgi_3270.
  trans,trans-Farnesyl diphosphate <=> di-trans,poly-cis-Undecaprenyl diphosphate. trans,trans-Farnesyl diphosphate + 8 Isopentenyl diphosphate <=> di-trans,poly-cis-Undecaprenyl diphosphate + 8 Diphosphate (R06447, EC 2.5.1.31). Catalysed by undecaprenyl diphosphate synthase: Desgi_0956, Desgi_1832, Desgi_2967.
  trans,trans-Farnesyl diphosphate <=> all-trans-Heptaprenyl diphosphate. trans,trans-Farnesyl diphosphate + 4 Isopentenyl diphosphate <=> all-trans-Heptaprenyl diphosphate + 4 Diphosphate (R09247, EC 2.5.1.30). Catalysed by heptaprenyl diphosphate synthase component 2: Desgi_2078.
  trans,trans-Farnesyl diphosphate <=> all-trans-Octaprenyl diphosphate. trans,trans-Farnesyl diphosphate + 5 Isopentenyl diphosphate <=> all-trans-Octaprenyl diphosphate + 5 Diphosphate (R09248, EC 2.5.1.90). Catalysed by octaprenyl-diphosphate synthase: Desgi_2119.
